Lactobacillus reuteri strain 111b (Tjmoutinho/Lactobacillus): Naphthalene degradation
Organism: Limosilactobacillus reuteri
7 reactions and 5 genes.
The model file names no subsystems; reactions are grouped by the subsystem or pathway that their identifiers have in BiGG, VMH, KEGG or MetaCyc, so a group may be only a fragment of its pathway.

1. rxn04723, EC 1.2.1.-
   H2O + NAD + 3-Methylsalicylaldehyde <=> NADH + 2 H+ + 3-Methylsalicylate  (cytosol)
   Genes: 1598_._333_._peg_._803

2. (2-naphthyl)methanol:NAD+ oxidoreductase, EC 1.1.1.1
   NAD + (2-Naphthyl)methanol <=> NADH + H+ + 2-Naphthaldehyde  (cytosol)
   Genes: 1598_._333_._peg_._2194 or 1598_._333_._peg_._2233 or 1598_._333_._peg_._427 or 1598_._333_._peg_._442

3. rxn04737, EC 1.2.1.-
   H2O + NAD + 2-Naphthaldehyde <=> NADH + 2 H+ + 2-Naphthoic acid  (cytosol)
   Genes: 1598_._333_._peg_._803

4. salicylaldehyde:NAD+ oxidoreductase, EC 1.2.1.-, 1.2.1.65
   H2O + NAD + Salicylaldehyde <=> NADH + 2 H+ + SALC  (cytosol)
   Genes: 1598_._333_._peg_._803

5. 1-hydroxymethylnaphthalene:NAD+ oxidoreductase, EC 1.1.1.1
   NAD + 1-Naphthalenemethanol <=> NADH + H+ + 1-Naphthaldehyde  (cytosol)
   Genes: 1598_._333_._peg_._2194 or 1598_._333_._peg_._2233 or 1598_._333_._peg_._427 or 1598_._333_._peg_._442

6. rxn04727, EC 1.2.1.-
   H2O + NAD + 1-Naphthaldehyde <=> NADH + 2 H+ + 1-Naphthoic acid  (cytosol)
   Genes: 1598_._333_._peg_._803

7. rxn04744, EC 1.2.1.-
   H2O + NAD + 4-Hydroxymethylsalicylaldehyde <=> NADH + 2 H+ + 4-Hydroxymethylsalicylate  (cytosol)
   Genes: 1598_._333_._peg_._803